One subsystem of GCF_964246375.1 (pascalaldo/bigg_models_data), a genome-scale metabolic model of an organism or community that the file does not name: 9 reactions and 16 genes.
The model file names no subsystems; reactions are grouped by the subsystem or pathway that their identifiers have in BiGG, VMH, KEGG or MetaCyc, so a group may be only a fragment of its pathway.

reaction | equation | compartment | EC | gene rule | PMID
D-serine dehydrogenase | NADP+ + D-Serine <-> 2-Aminomalonate semialdehyde + H+ + NADPH | cytosol | - | CLOINNGCF_964246375_14215 | -
L-serine dehydrogenase | NADP+ + L-Serine <-> 2-Aminomalonate semialdehyde + H+ + NADPH | cytosol | 1.1.1.276 | CLOINNGCF_964246375_14215 | -
Glycerate kinase | ATP + (R)-Glycerate -> D-Glycerate 2-phosphate + ADP + H+ | cytosol | 2.7.1.165, 2.7.1.31 | CLOINNGCF_964246375_01320 | -
Homoserine dehydrogenase  NADH   irreversible | L-Aspartate 4-semialdehyde + H+ + NADH -> L-Homoserine + NAD+ | cytosol | 1.1.1.3 | CLOINNGCF_964246375_17575 | -
Phosphoglycerate dehydrogenase | 3-Phospho-D-glycerate + NAD+ -> 3-Phosphohydroxypyruvate + H+ + NADH | cytosol | 1.1.1.95 | CLOINNGCF_964246375_00350 or CLOINNGCF_964246375_05185 or CLOINNGCF_964246375_05235 or CLOINNGCF_964246375_05705 or CLOINNGCF_964246375_11295 or CLOINNGCF_964246375_13715 or CLOINNGCF_964246375_18765 | -
Phosphoserine transaminase | 3-Phosphohydroxypyruvate + L-Glutamate -> 2-Oxoglutarate + O-Phospho-L-serine | cytosol | 2.6.1.52 | CLOINNGCF_964246375_05700 | -
Phosphoserine phosphatase (L-serine) | H2O + O-Phospho-L-serine -> Phosphate + L-Serine | cytosol | 3.1.3.3 | CLOINNGCF_964246375_21680 | -
Glycine hydroxymethyltransferase, reversible | L-Serine + 5,6,7,8-Tetrahydrofolate <-> Glycine + H2O + 5,10-Methylenetetrahydrofolate | cytosol | 2.1.2.1 | CLOINNGCF_964246375_04980 | -
L-serine deaminase | L-Serine -> Ammonium + Pyruvate | cytosol | 4.3.1.15, 4.3.1.17, 4.3.1.19 | CLOINNGCF_964246375_14475 or CLOINNGCF_964246375_15005 or CLOINNGCF_964246375_16485 | -

Subsystem: Glycine and Serine Metabolism